One subsystem of AGORA 1.03 Bacillus clausii KSM-K16, a genome-scale metabolic model of Bacillus clausii KSM-K16: 4 reactions and 2 genes.

reaction | equation | compartment | EC | gene rule | PMID
salicylate,NADH:oxygen oxidoreductase | 4-Hydroxymethylsalicylate + 2 proton + Nicotinamide adenine dinucleotide - reduced + O2 <=> 4-Hydroxymethylcatechol + carbon dioxide + Water + Nicotinamide adenine dinucleotide | cytosol | - | g.2880.peg.527 | -
salicylate,NADH:oxygen oxidoreductase | 2 proton + m-Cresotic acid + Nicotinamide adenine dinucleotide - reduced + O2 => 4-Methylcatechol + carbon dioxide + Water + Nicotinamide adenine dinucleotide | cytosol | - | g.2880.peg.527 | -
Spore photoproduct lyase (EC 4.1.99.-) | 2-Methylnaphthalene + Fumarate => Naphthyl-2-methyl-succinic acid | cytosol | - | g.2880.peg.1420 | -
salicylate,NADH:oxygen oxidoreductase | 3-Methylsalicylate + 2 proton + Nicotinamide adenine dinucleotide - reduced + O2 => 3-Methylcatechol + carbon dioxide + Water + Nicotinamide adenine dinucleotide | cytosol | - | g.2880.peg.527 | -

Genes: g.2880.peg.527, g.2880.peg.1420

Subsystem: Naphthalene degradation